Model Exported from COBRA Toolbox (emilpaulitz/PCM): Sulfur metabolism
Organism: Arabidopsis thaliana
7 reactions and 5 genes.
The model file names no subsystems; reactions are grouped by the subsystem or pathway that their identifiers have in BiGG, VMH, KEGG or MetaCyc, so a group may be only a fragment of its pathway.

reaction | equation | compartment | EC | gene rule | PMID
R00508: 3'-phospho-5'-adenylyl sulfate 3'-phosphohydrolase | H2O + 0.306794 prot_standard + 3'-Phosphoadenylyl sulfate → 4 H+ + Orthophosphate + Adenosine 5-phosphosulfate | chloroplast | - | - | -
APSR_h_EXP_1: APS reductase | 2 Glutathione + Adenosine 5-phosphosulfate + 1.67513 prot_P92981 → 2 H+ + Adenosine 5-phosphate + Sulfite + Glutathione disulfide | chloroplast | - | APR2 | -
R00533: sulfite:oxygen oxidoreductase | H2O + O2 + Sulfite + 0.306794 prot_standard → Sulfate + Hydrogen peroxide | chloroplast | - | - | -
SO3R_h: SO3 reductase | 7 H+ + Sulfite + 6 Reduced ferredoxin + 2.19628 prot_Q9LZ66 → 3 H2O + Hydrogen sulfide + 6 Oxidized ferredoxin | chloroplast | - | SIR | -
APSR_h_EXP_2: APS reductase | 2 Glutathione + Adenosine 5-phosphosulfate + 1.71012 prot_P92979 → 2 H+ + Adenosine 5-phosphate + Sulfite + Glutathione disulfide | chloroplast | - | APR1 | -
APSR_h_EXP_3: APS reductase | 2 Glutathione + Adenosine 5-phosphosulfate + 1.67642 prot_P92980 → 2 H+ + Adenosine 5-phosphate + Sulfite + Glutathione disulfide | chloroplast | - | APR3 | -
R00531: adenylylsulfate sulfohydrolase | H2O + Adenosine 5-phosphosulfate + 0.0915814 prot_Q8GUN2 → 2 H+ + Adenosine 5-phosphate + Sulfate | chloroplast | - | HIT3 | -